One subsystem of Pseudomonas_SEED_model (gregmedlock/psy_recon), a genome-scale metabolic model of an organism or community that the file does not name: 12 reactions.
The model file names no subsystems; reactions are grouped by the subsystem or pathway that their identifiers have in BiGG, VMH, KEGG or MetaCyc, so a group may be only a fragment of its pathway.

- NADPH + H+ + 1-Hydroxy-2-methyl-2-butenyl 4-diphosphate → H2O + NADP + DMAPP in the cytosol_0. dimethyallyl diphosphate:NADP+ oxidoreductase (EC 1.17.1.2), no gene assigned.
- Isopentenyldiphosphate + DMAPP → PPi + H+ + Geranyldiphosphate in the cytosol_0. Dimethylallyl-diphosphate:isopentenyl-diphosphate (EC 2.5.1.1), no gene assigned.
- Isopentenyldiphosphate + Geranyldiphosphate → PPi + H+ + Farnesyldiphosphate in the cytosol_0. Geranyl-diphosphate:isopentenyl-diphosphate geranyltrans-transferase (EC 2.5.1.10), no gene assigned.
- 8 Isopentenyldiphosphate + Farnesyldiphosphate ⇌ 8 PPi + 8 H+ + Bactoprenyl diphosphate in the cytosol_0. Undecaprenyl diphosphate synthase (EC 2.5.1.31), no gene assigned.
- NADP + 2-C-methyl-D-erythritol4-phosphate ⇌ NADPH + H+ + 1-deoxy-D-xylulose5-phosphate in the cytosol_0. 1-Deoxy-D-xylulose-5-phosphate isomeroreductase (EC 1.1.1.267), no gene assigned.
- NADH + H+ + 1-Hydroxy-2-methyl-2-butenyl 4-diphosphate → H2O + NAD + DMAPP in the cytosol_0. 1-hydroxy-2-methyl-2-(E)-butenyl 4-diphosphate reductase (dmpp) (EC 1.17.1.2), no gene assigned.
- ATP + Mevalonic acid ⇌ ADP + H+ + 5-phosphomevalonate in the cytosol_0. ATP:(R)-mevalonate 5-phosphotransferase (EC 2.7.1.36), no gene assigned.
- NADH + H+ + 1-Hydroxy-2-methyl-2-butenyl 4-diphosphate → H2O + NAD + Isopentenyldiphosphate in the cytosol_0. isopentenyl diphosphate NAD plus oxidoreductase (EC 1.17.1.2), no gene assigned.
- CTP + 2-C-methyl-D-erythritol4-phosphate ⇌ PPi + 4--cytidine5-diphospho-2-C-methyl-D-erythritol in the cytosol_0. CTP: 2-C-Methyl-D-erythritol 4-phosphate cytidylyltransferase (EC 2.7.7.60), no gene assigned.
- ATP + 4--cytidine5-diphospho-2-C-methyl-D-erythritol ⇌ ADP + H+ + 2-phospho-4--cytidine5-diphospho-2-C-methyl-D-erythritol in the cytosol_0. ATP 4 Cytidine 5 diphospho 2 C methyl D erythritol 2 phosphotransferase (EC 2.7.1.148), no gene assigned.
- 2-phospho-4--cytidine5-diphospho-2-C-methyl-D-erythritol ⇌ CMP + 2-C-methyl-D-erythritol2-4-cyclodiphosphate in the cytosol_0. 2 Phospho 4 cytidine 5 diphospho 2 C methyl D erythritol CMP lyase cyclizing (EC 4.6.1.12), no gene assigned.
- NADPH + H+ + 1-Hydroxy-2-methyl-2-butenyl 4-diphosphate → H2O + NADP + Isopentenyldiphosphate in the cytosol_0. isopentenyl-diphosphate:NAD(P)+ oxidoreductase (EC 1.17.1.2), no gene assigned.

Subsystem: Terpenoid backbone biosynthesis